Lactobacillus mali KCTC 3596 = DSM 20444 (Tjmoutinho/Lactobacillus): Amino sugar and nucleotide sugar metabolism
Organism: Liquorilactobacillus mali KCTC 3596 = DSM 20444
15 reactions and 15 genes.
The model file names no subsystems; reactions are grouped by the subsystem or pathway that their identifiers have in BiGG, VMH, KEGG or MetaCyc, so a group may be only a fragment of its pathway.

1. CDPglucose 4,6-hydro-lyase, EC 4.2.1.45
   CDP-glucose => H2O + CDP-4-dehydro-6-deoxy-D-glucose  (cytosol)
   Genes: 1046596_._6_._peg_._772

2. ATP:L-arabinose 1-phosphotransferase, EC 2.7.1.46
   ATP + L-Arabinose <=> ADP + H+ + beta-L-Arabinose 1-phosphate  (cytosol)
   Genes: 1046596_._6_._peg_._1673

3. CDP-3,6-dideoxy-D-glucose 2-epimerase, EC 5.1.3.10
   CDPparatose <=> CDPtyvelose  (cytosol)
   Genes: 1046596_._6_._peg_._436

4. N-Acetyl-D-glucosamine-6-phosphate amidohydrolase, EC 3.5.1.25
   H2O + N-Acetyl-D-glucosamine 6-phosphate <=> Acetate + D-Glucosamine phosphate  (cytosol)
   Genes: 1046596_._6_._peg_._1872

5. D-glucosamine-6-phosphate aminohydrolase (ketol isomerizing), EC 3.5.99.6
   H2O + D-Glucosamine phosphate => NH3 + D-fructose-6-phosphate  (cytosol)
   Genes: 1046596_._6_._peg_._623

6. D-Glucosamine 1-phosphate 1,6-phosphomutase, EC 5.4.2.10
   D-Glucosamine1-phosphate <=> D-Glucosamine phosphate  (cytosol)
   Genes: 1046596_._6_._peg_._1014 or 1046596_._6_._peg_._478

7. UDP-N-acetylmuramate:NADP+ oxidoreductase, EC 1.1.1.158, 1.3.1.98
   NADP + UDP-MurNAc <=> NADPH + H+ + UDP-N-acetylglucosamine enolpyruvate  (cytosol)
   Genes: 1046596_._6_._peg_._473

8. Phosphoenolpyruvate:UDP-N-acetyl-D-glucosamine 1-carboxyvinyl-transferase, EC 2.5.1.7
   UDP-N-acetylglucosamine + Phosphoenolpyruvate <=> Phosphate + UDP-N-acetylglucosamine enolpyruvate  (cytosol)
   Genes: 1046596_._6_._peg_._1971 or 1046596_._6_._peg_._635

9. Acetyl-CoA:D-glucosamine-1-phosphate N-acetyltransferase, EC 2.3.1.157
   Acetyl-CoA + D-Glucosamine1-phosphate => CoA + H+ + N-Acetyl-D-glucosamine1-phosphate  (cytosol)
   Genes: 1046596_._6_._peg_._618 and 1046596_._6_._peg_._618

10. UTP:N-acetyl-alpha-D-glucosamine-1-phosphate uridylyltransferase, EC 2.7.7.23
   UTP + N-Acetyl-D-glucosamine1-phosphate <=> PPi + UDP-N-acetylglucosamine  (cytosol)
   Genes: 1046596_._6_._peg_._618 and 1046596_._6_._peg_._618

11. UDP-N-acetyl-D-glucosamine 2-epimerase, EC 3.2.1.183, 5.1.3.14
   H2O + UDP-N-acetylglucosamine => UDP + N-Acetyl-D-mannosamine  (cytosol)
   Genes: 1046596_._6_._peg_._436

12. ATP:N-acyl-D-mannosamine 6-phosphotransferase, EC 2.7.1.60
   ATP + N-Acetyl-D-mannosamine <=> ADP + H+ + N-Acetylmannosamine 6-phosphate  (cytosol)
   Genes: 1046596_._6_._peg_._2252

13. UDP-N-acetyl-D-glucosamine 4-epimerase, EC 5.1.3.2, 5.1.3.7
   UDP-N-acetylglucosamine <=> UDP-N-acetyl-D-galactosamine  (cytosol)
   Genes: 1046596_._6_._peg_._164 or 1046596_._6_._peg_._2030

14. UDP-N-acetyl-D-glucosamine 2-epimerase, EC 5.1.3.14
   UDP-N-acetylglucosamine <=> UDP-N-acetyl-D-mannosamine  (cytosol)
   Genes: 1046596_._6_._peg_._436

15. ATP:D-galacturonate 1-phosphotransferase, EC 2.7.1.44
   ATP + D-Galacturonate <=> ADP + H+ + D-Galacturonate 1-phosphate  (cytosol)
   Genes: 1046596_._6_._peg_._377